Pantothenate and CoA biosynthesis in Fervidobacterium nodosum (strain ATCC 35602 / DSM 5306 / Rt17-B1)
Subsystem of Path2Models BMID000000141605, a genome-scale metabolic model of Fervidobacterium nodosum (strain ATCC 35602 / DSM 5306 / Rt17-B1). It holds 15 reactions and 15 genes.
The model assigns no subsystems; reactions are grouped by the KEGG pathway of their KEGG reaction, so a group may be only a fragment of its pathway. Arrows are two-way because the pipeline did not curate directions.

- 3-methyl-2-oxobutanoate + L-glutamate ⇌ L-valine zwitterion + 2-oxoglutarate in the intracellular. L-Valine:2-oxoglutarate aminotransferase (EC 2.6.1.42, 2.6.1.6), encoded by Fnod_0968. KEGG R01214.
- H(+) + L-aspartate(1-) ⇌ CO(2) + beta-alanine zwitterion in the intracellular. L-aspartate 1-carboxy-lyase (beta-alanine-forming) (EC 4.1.1.11, 4.1.1.15), encoded by Fnod_0880 or MetaCyc_GC5M_911_MONOMER. KEGG R00489.
- H(+) + diphosphate(3-) + AMP + (R)-pantothenate ⇌ beta-alanine zwitterion + ATP + (R)-pantoate in the intracellular. (R)-Pantoate:beta-alanine ligase (AMP-forming) (EC 6.3.2.1), encoded by Fnod_1571 or MetaCyc_GC5M_1625_MONOMER. KEGG R02473.
- H2O + (R)-pantothenate ⇌ beta-alanine zwitterion + (R)-pantoate in the intracellular. Pantothenate amidohydrolase (EC 3.5.1.22), encoded by Fnod_1571. KEGG R02474.
- H(+) + NADPH + 2-dehydropantoate ⇌ NADP(+) + (R)-pantoate in the intracellular. (R)-Pantoate:NADP+ 2-oxidoreductase (EC 1.1.1.169), no gene assigned. KEGG R02472.
- H(+) + N-[(R)-4-phosphonatopantothenoyl]-L-cysteinate ⇌ CO(2) + D-pantetheine 4'-phosphate in the intracellular. N-[(R)-4'-Phosphopantothenoyl]-L-cysteine carboxy-lyase (EC 4.1.1.36), encoded by Fnod_1467 or MetaCyc_GC5M_1519_MONOMER. KEGG R03269.
- H(+) + D-pantetheine 4'-phosphate + ADP ⇌ pantetheine + ATP in the intracellular. ATP:pantothenate 4'-phosphotransferase (EC 2.7.1.33, 2.7.1.34), encoded by Fnod_1166. KEGG R02971.
- H(+) + ATP + D-pantetheine 4'-phosphate ⇌ diphosphate(3-) + 3'-dephospho-CoA(2-) in the intracellular. ATP:pantetheine-4'-phosphate adenylyltransferase (EC 2.7.7.3), encoded by Fnod_0668 or MetaCyc_GC5M_679_MONOMER. KEGG R03035.
- H(+) + CoA + ADP ⇌ ATP + 3'-dephospho-CoA(2-) in the intracellular. ATP:dephospho-CoA 3'-phosphotransferase (EC 2.7.1.24), encoded by Fnod_0876 or MetaCyc_GC5M_907_MONOMER. KEGG R00130.
- H2O + 3'-dephospho-CoA(2-) ⇌ 2 H(+) + AMP + D-pantetheine 4'-phosphate in the intracellular. Dephospho-CoA nucleotidohydrolase (EC 3.6.1.9), encoded by Fnod_0668. KEGG R03036.
- H(+) + diphosphate(3-) + AMP + N-[(R)-4-phosphonatopantothenoyl]-L-cysteinate ⇌ ATP + (R)-4'-phosphopantothenate + L-cysteine zwitterion in the intracellular. (R)-4'-Phosphopantothenate:L-cysteine ligase (EC 6.3.2.5), encoded by Fnod_1467. KEGG R04230.
- (R)-4'-phosphopantothenate + L-cysteine zwitterion + CTP(3-) ⇌ H(+) + diphosphate(3-) + CMP + N-[(R)-4-phosphonatopantothenoyl]-L-cysteinate in the intracellular. (R)-4'-Phosphopantothenate:L-cysteine ligase (EC 6.3.2.5), encoded by Fnod_1467 or MetaCyc_GC5M_1519_MONOMER. KEGG R04231.
- H(+) + N-[(R)-4-phosphonatopantothenoyl]-L-cysteinate + ADP ⇌ ATP + N-[(R)-pantothenoyl]-L-cysteinate in the intracellular. ATP:pantothenate 4'-phosphotransferase (EC 2.7.1.33), encoded by Fnod_1166. KEGG R04391.
- H(+) + (R)-4'-phosphopantothenate + ADP ⇌ ATP + (R)-pantothenate in the intracellular. ATP:pantothenate 4'-phosphotransferase (EC 2.7.1.33), encoded by Fnod_1166 or MetaCyc_GC5M_1212_MONOMER. KEGG R03018.
- (6R)-5,10-methylenetetrahydrofolate + H2O + 3-methyl-2-oxobutanoate ⇌ (6S)-5,6,7,8-tetrahydrofolate + 2-dehydropantoate in the intracellular. 5,10-Methylenetetrahydrofolate:3-methyl-2-oxobutanoate hydroxymethyltransferase (EC 2.1.2.11), encoded by Fnod_1213 or MetaCyc_GC5M_1264_MONOMER. KEGG R01226.

Genes: Fnod_0968, Fnod_1571, MetaCyc_GC5M_1625_MONOMER, Fnod_0880, MetaCyc_GC5M_911_MONOMER, Fnod_0876, MetaCyc_GC5M_907_MONOMER, Fnod_1166, Fnod_1467, MetaCyc_GC5M_1519_MONOMER, MetaCyc_GC5M_1212_MONOMER, Fnod_1213, MetaCyc_GC5M_1264_MONOMER, Fnod_0668, MetaCyc_GC5M_679_MONOMER